AGORA2 Helicobacter pylori Hp P 4, a genome-scale metabolic model of Helicobacter pylori Hp P 4: subsystems with one or two reactions
Reactions are grouped by the subsystem they have in other AGORA2 strains.

Ascorbate and aldarate metabolism
1. 2-Dehydro-3-deoxy-L-arabinonate hydro-lyase (2DDPENTHL), EC 4.2.1.43
   2-Dehydro-3-deoxy-L-pentonate => 2,5-Dioxopentanoate + H2O  (cytoplasm)
   Genes: WP_000659879.1 or AYS44_RS01150
2. L-Gulono-1,4-lactone lactonohydrolase (LGCN14LACH)
   L-gulono-1,4-lactone + H2O <=> L-gulonate + H+  (cytoplasm)
   Genes: WP_000174027.1

Benzoate degradation
1. 4-oxalocrotonate tautomerase (2HMCOXT), EC 5.3.2.6
   2-Hydroxymuconate <=> 4-Oxalocrotonate  (cytoplasm)
   Genes: AYS44_RS06200

Butanoate metabolism
1. 2-hydroxyglutarate dehydrogenase (2HYDOGDH), EC 1.1.99.2
   2-Oxoglutarate + H+ + NADH <=> 2-hydroxyglutarate + NAD+  (cytoplasm)
   Genes: WP_000285099.1

Zeatin biosynthesis
1. 2-Isopentenyl-diphosphate:ATP delta2-isopentenyltransferase (2IPDPIPT)
   ATP + Dimethylallyl diphosphate + H+ <=> Isopentenyladenosine-5-triphosphate + Diphosphate  (cytoplasm)
   Genes: WP_000636050.1 or AYS44_RS07105
2. 2-Isopentenyl-diphosphate:ADP delta2-isopentenyltransferase (IPDPIPT)
   ADP + Dimethylallyl diphosphate + H+ <=> Isopnetenyladenosine-5-diphosphate + Diphosphate  (cytoplasm)
   Genes: AYS44_RS07105 or WP_000636050.1

Carbon fixation pathways in prokaryotes
1. 3-Hydroxypropionyl-CoA hydro-lyase (3HPCOAHL)
   3-hydroxypropanoyl-CoA(4-) <=> H2O + acryloyl-CoA(4-)  (cytoplasm)
   Genes: AYS44_RS05110 or WP_001127475.1

Aminobenzoate degradation
1. 4 hydroxybenzoate carboxy lyase phenol forming (4HBZCL)
   4-hydroxybenzoate + H+ <=> CO2 + Phenol  (cytoplasm)
   Genes: WP_000226165.1
2. Acylamide aminohydrolase (BZAMAH), EC 3.5.1.4
   Benzamide + H2O => benzoate + Ammonium  (cytoplasm)
   Genes: AYS44_RS02410

Plant polysaccharide degradation
1. UDP-apiose:apigenin 7-O-beta-D-glucoside 2-O-beta-D-apiofuranosyltransferase (ABGAFT)
   Apigenin 7-O-beta-D-glucoside + UDP-apiose <=> Apigenin 7-O-[beta-D-apiosyl-(1->2)-beta-D-glucoside] + H+ + UDP  (cytoplasm)
   Genes: AYS44_RS02345

Nucleotide salvage pathway
1. Adenine Phosphoribosyltransferase (ADPT), EC 2.4.2.7, 2.4.2.8
   Adenine + 5-Phospho-alpha-D-ribose 1-diphosphate => AMP + Diphosphate  (cytoplasm)
   Genes: AYS44_RS03670 or WP_001006108.1
2. Guanine Phosphoribosyltransferase (GUAPRT), EC 2.4.2.22, 2.4.2.7, 2.4.2.8
   Guanine + 5-Phospho-alpha-D-ribose 1-diphosphate => GMP + Diphosphate  (cytoplasm)
   Genes: AYS44_RS04475

Atrazine degradation
1. biuret amidohydrolase (BUAMDH)
   Biuret + H2O <=> Allophanate + Ammonium  (cytoplasm)
   Genes: WP_001185851.1 or AYS44_RS04780
2. Biuret amidohydrolase (BURTADH)
   Biuret + H2O + H+ <=> CO2 + Ammonium + Urea  (cytoplasm)
   Genes: AYS44_RS04780 or WP_001185851.1

Transport, extracellular
1. Benzamide diffusion extracellular to periplasm (BZAMtex)
   Benzamide [extracellular] <=> Benzamide [periplasm]

C5-branched dibasic acid metabolism
1. (3S)-citryl-CoA oxaloacetate-lyase (acetyl-CoA-forming) (CCOAOAAL)
   (3S)-Citryl-CoA <=> Acetyl-CoA + H+ + Oxaloacetate  (cytoplasm)
   Genes: WP_000208771.1 or AYS44_RS02405

Oxidative phosphorylation
1. Cytochrome c peroxidase (CCP), EC 1.11.1.5
   2 Ferrocytochrome C + Hydrogen peroxide + 2 H+ => 2 Ferricytochrome c + 2 H2O  (cytoplasm)
   Genes: WP_000881298.1
2. Inorganic Diphosphatase (PPA), EC 3.6.1.1
   H2O + Diphosphate => H+ + 2 phosphate  (cytoplasm)
   Genes: AYS44_RS03895 or WP_001047375.1

Squalene and cholesterol synthesis
1. Diphosphomevalonate Decarboxylase, Cytosol (DPMVDc)
   (R)-5-Diphosphomevalonate + ATP => ADP + CO2 + Isopentenyl diphosphate + phosphate  (cytoplasm)
   Genes: WP_001896902.1
2. (2E,6E)-farnesyl-diphosphate diphosphate-lyase(alpha-farnesene-forming) (FDPDPL)
   Farnesyl diphosphate <=> alpha-Farnesene + Diphosphate  (cytoplasm)
   Genes: AYS44_RS04120 or WP_001093958.1

tRNA Charging
1. glutamyl-tRNA reductase (GLUTRR), EC 1.2.1.70
   L-Glutamyl-tRNA(Glu) + H+ + NADPH => L-Glutamate 1-semialdehyde + NADP+ + tRNA (Glu)  (cytoplasm)
   Genes: AYS44_RS02120 or WP_000418314.1
2. Glutamyl-tRNA synthetase (GLUTRS), EC 6.1.1.17
   ATP + L-glutamate + tRNA (Glu) => AMP + L-Glutamyl-tRNA(Glu) + Diphosphate  (cytoplasm)
   Genes: AYS44_RS03195

Glyoxylate and dicarboxylate metabolism
1. Glycolate oxidase (GLYCTO1), EC 1.1.3.15
   glycolate + O2 => glyoxylate + Hydrogen peroxide  (cytoplasm)
   Genes: AYS44_RS03350
2. (S)-2-Hydroxy-acid:oxygen 2-oxidoreductase (HAOR)
   O2 + (S)-2-Hydroxy acid <=> 2-Oxocarboxylate + Hydrogen peroxide  (cytoplasm)
   Genes: AYS44_RS03350

Geraniol degradation
1. geranial:NAD+ oxidoreductase (GRNLOR)
   H2O + NAD+ + trans-Citral <=> Geranic acid + 2 H+ + NADH  (cytoplasm)
   Genes: WP_000860975.1 or AYS44_RS06875

Sphingolipid metabolism
1. Sphingomyelin Phosphodiesterase (HMR_0795), EC 3.1.4.12
   H2O + sphingomyelin betaine => choline phosphate(1-) + N-acylsphingosine + H+  (cytoplasm)
   Genes: AYS44_RS01460 or WP_000733540.1

Selenoamino acid metabolism
1. Cystathionine Gamma-Lyase (HMR_7137), EC 4.4.1.1
   H2O + selenomethionine <=> 2-Oxobutanoate + Methaneselenol + Ammonium  (cytoplasm)
   Genes: 992075.3.303.peg
2. Selanocystathionine Beta-Synthase (SELCYSTS), EC 4.2.1.22
   Selenohomocysteine + L-serine => H2O + Selenocystathionine  (cytoplasm)
   Genes: AYS44_RS01475

Histidine metabolism
1. iad[c] amidohydrolase (INHINDH), EC 3.5.1.4
   H2O + Indole-3-acetamide => indole-3-acetate + Ammonium  (cytoplasm)
   Genes: AYS44_RS02410
2. Imidazolonepropionase (IZPN), EC 3.5.2.7
   4-Imidazolone-5-propanoate + H2O => N-Formimidoyl-L-glutamate + H+  (cytoplasm)
   Genes: WP_000604431.1 or AYS44_RS00530

Taurine and hypotaurine metabolism
1. 3-Sulfoalanine Carboxy-Lyase (LCYSTCBOXL), EC 4.1.1.15, 4.1.1.29
   L-cysteate(1-) + H+ => CO2 + Taurine  (cytoplasm)
   Genes: AYS44_RS05465 or WP_001158543.1
2. L-arginine:taurine amidinotransferase (TAUAT)
   L-arginine + Taurine <=> Ornithine + Taurocyamine  (cytoplasm)
   Genes: AYS44_RS00285 or WP_001155073.1

Histone phosphorylation
1. [Protein]-L-serine epimerase (LSERE)
   Protein serine <=> [Protein]-D-serine  (cytoplasm)
   Genes: AYS44_RS03560 or WP_000690329.1
2. ATP:protein-L-histidine N(pi)-phosphotransferase (PHPT)
   ATP + Protein histidine => ADP + H+ + Protein N-pros-phosphohistidine  (cytoplasm)
   Genes: AYS44_RS06105 or WP_000404805.1

Limonene and pinene degradation
1. cis-2-Methyl-5-isopropylhexa-2,5-dienal dehydrogenase (MIPHDDH)
   cis-2-Methyl-5-isopropylhexa-2,5-dienal + H2O + NAD+ <=> cis-2-Methyl-5-isopropylhexa-2,5-dienoic acid + 2 H+ + NADH  (cytoplasm)
   Genes: WP_000860975.1 or AYS44_RS06875
2. trans-2-Methyl-5-isopropylhexa-2,5-dienal dehydrogenase (TMIPHDH)
   H2O + NAD+ + trans-2-Methyl-5-isopropylhexa-2,5-dienal <=> 2 H+ + NADH + trans-2-Methyl-5-isopropylhexa-2,5-dienoic acid  (cytoplasm)
   Genes: AYS44_RS06875 or WP_000860975.1

Naphthalene degradation
1. Spore photoproduct lyase (EC 4.1.99.-) (NP2MSUCCS)
   2-Methylnaphthalene + Fumarate => Naphthyl-2-methyl-succinic acid  (cytoplasm)
   Genes: WP_000601460.1

Cyanoamino acid metabolism
1. (Z)-phenylacetaldehyde-oxime hydro-lyase (PACALDOHL)
   (Z)-Phenylacetaldehyde oxime <=> Benzyl cyanide + H2O  (cytoplasm)
   Genes: AYS44_RS06285 or WP_000918022.1

Starch and sucrose metabolism
1. Sucrose:sucrose 1F-beta-D-fructosyltransferase (S1FBFRCTSLT)
   2 Sucrose <=> 1F-beta-D-Fructosylsucrose + D-glucose  (cytoplasm)
   Genes: WP_000559392.1

Isoquinoline alkaloid biosynthesis
1. S-Adenosyl-L-methionine:unsaturated-phospholipid methyltransferase (SALMMT)
   S-Adenosyl-L-methionine + Phospholipid olefinic fatty acid <=> S-Adenosyl-L-homocysteine + H+ + Phospholipid methylene fatty acid  (cytoplasm)
   Genes: AYS44_RS00225

Others
1. Peptide-methionine thioredoxin-disulfide S-oxidoreductase (TRDOXOX)
   H2O + Peptide-L-methionine + Oxidized thioredoxin <=> Peptide-L-methionine (R)-S-oxide + Reduced thioredoxin  (cytoplasm)
   Genes: AYS44_RS02045 or WP_000866569.1

Unassigned
1. Isocitrate:NADP+ Oxidoreductase (Decarboxylating) Ec:1.1.1.42 (r0422)
   Isocitrate + NADP+ <=> oxalatosuccinate(3-) + H+ + NADPH  (cytoplasm)
   Genes: AYS44_RS01070
2. Oxalosuccinate:NADP+ Oxidoreductase (Decarboxylating) Ec:1.1.1.42 (r0082)
   oxalatosuccinate(3-) + H+ => 2-Oxoglutarate + CO2  (cytoplasm)
   Genes: AYS44_RS01070

Bile acid synthesis
1. Alcohol Dehydrogenase Bile Acid Biosynthesis (r0739)
   NAD+ + 5beta-cholestane-3alpha,7alpha,26-triol <=> H+ + NADH + 3alpha,7alpha-dihydroxy-5beta-cholestan-26-al  (cytoplasm)
   Genes: AYS44_RS00540 or AYS44_RS05090